Path2Models BMID000000140300: Fructose and mannose metabolism
Organism: Streptococcus pneumoniae (strain 670-6B)
22 reactions and 32 genes.
The model assigns no subsystems; reactions are grouped by the KEGG pathway of their KEGG reaction, so a group may be only a fragment of its pathway. Arrows are two-way because the pipeline did not curate directions.

1. D-fructose-1,6-bisphosphate D-glyceraldehyde-3-phosphate-lyase (glycerone-phosphate-forming), EC 4.1.2.13
   D-fructofuranose 1,6-bisphosphate(4-) <-> D-glyceraldehyde 3-phosphate + glycerone phosphate  (intracellular)
   Genes: SP670_0664 or MetaCyc_GHX7_664_MONOMER
   KEGG R01068, R01070

2. D-glyceraldehyde-3-phosphate aldose-ketose-isomerase, EC 5.3.1.1
   glycerone phosphate <-> D-glyceraldehyde 3-phosphate  (intracellular)
   Genes: SP670_1659 or MetaCyc_GHX7_1654_MONOMER
   KEGG R01015

3. D-Fructose 1-phosphate D-glyceraldehyde-3-phosphate-lyase, EC 4.1.2.13
   D-glyceraldehyde + glycerone phosphate <-> D-fructofuranose 1-phosphate(2-)  (intracellular)
   Genes: SP670_0664 or MetaCyc_GHX7_664_MONOMER
   KEGG R02568

4. Protein-N(pai)-phosphohistidine:sugar N(pai)-phosphotransferase, EC 2.7.1.69
   2 H(+) + Protein histidine + D-fructofuranose 1-phosphate(2-) <-> beta-D-fructofuranose + Protein N(pi)-phospho-L-histidine  (intracellular)
   Genes: SP670_1448 or SP670_1702 or SP670_1703 or SP670_1704
   KEGG R03232

5. Protein-N(pai)-phosphohistidine:sugar N(pai)-phosphotransferase, EC 2.7.1.69
   2 H(+) + Protein histidine + D-sorbitol-6-phosphate <-> D-mannitol + Protein N(pi)-phospho-L-histidine  (intracellular)
   Genes: SP670_0466 or SP670_0468
   KEGG R02704

6. Protein-N(pai)-phosphohistidine:sugar N(pai)-phosphotransferase, EC 2.7.1.69
   2 H(+) + D-mannopyranose 6-phosphate(2-) + Protein histidine <-> D-mannopyranose + Protein N(pi)-phospho-L-histidine  (intracellular)
   Genes: SP670_0138 or SP670_0139 or SP670_0140 or SP670_0141 or SP670_0354 or SP670_0355 or SP670_0356
   KEGG R02630

7. ATP:D-mannose 6-phosphotransferase, EC 2.7.1.1, 2.7.1.7
   H(+) + D-mannopyranose 6-phosphate(2-) + ADP <-> D-mannopyranose + ATP  (intracellular)
   Genes: SP670_0138 or SP670_0139 or SP670_0140 or SP670_0141 or SP670_0354 or SP670_0355 or SP670_0356
   KEGG R01326

8. ATP:D-fructose 6-phosphotransferase, EC 2.7.1.1, 2.7.1.4
   H(+) + ADP + beta-D-fructofuranose 6-phosphate(2-) <-> beta-D-fructofuranose + ATP  (intracellular)
   Genes: SP670_1814
   KEGG R00760, R00867

9. ATP:D-fructose 1-phosphotransferase, EC 2.7.1.3
   H(+) + ADP + D-fructofuranose 1-phosphate(2-) <-> beta-D-fructofuranose + ATP  (intracellular)
   Genes: SP670_1448 or SP670_1702 or SP670_1703 or SP670_1704
   KEGG R00866

10. ATP:D-fructose-1-phosphate 6-phosphotransferase, EC 2.7.1.56
   H(+) + D-fructofuranose 1,6-bisphosphate(4-) + ADP <-> ATP + D-fructofuranose 1-phosphate(2-)  (intracellular)
   Genes: SP670_1449 or MetaCyc_GHX7_1442_MONOMER
   KEGG R02071

11. L-Fuculose-1-phosphate lactaldehyde-lyase, EC 4.1.2.17
   (S)-lactaldehyde + glycerone phosphate <-> L-fuculose 1-phosphate(2-)  (intracellular)
   Genes: SP670_2304 or MetaCyc_GHX7_2347_MONOMER
   KEGG R02262

12. ATP:L-fuculose 1-phosphotransferase, EC 2.7.1.51
   H(+) + L-fuculose 1-phosphate(2-) + ADP <-> L-fuculose + ATP  (intracellular)
   Genes: MetaCyc_GHX7_2355_MONOMER
   KEGG R03241

13. L-fucose aldose-ketose-isomerase, EC 5.3.1.25, 5.3.1.3
   L-fuculose <-> L-fucose  (intracellular)
   Genes: SP670_2303 or MetaCyc_GHX7_2346_MONOMER
   KEGG R03163

14. ATP:D-fructose-6-phosphate 1-phosphotransferase, EC 2.7.1.11
   H(+) + D-fructofuranose 1,6-bisphosphate(4-) + ADP <-> ATP + beta-D-fructofuranose 6-phosphate(2-)  (intracellular)
   Genes: SP670_1425 or MetaCyc_GHX7_1419_MONOMER
   KEGG R00756, R04779

15. D-Mannitol-1-phosphate:NAD+ 5-oxidoreductase, EC 1.1.1.140, 1.1.1.17
   H(+) + NADH(2-) + beta-D-fructofuranose 6-phosphate(2-) <-> NAD(+) + D-sorbitol-6-phosphate  (intracellular)
   Genes: SP670_0469
   KEGG R00758, R02703

16. D-mannose-6-phosphate aldose-ketose-isomerase, EC 5.3.1.8
   beta-D-fructofuranose 6-phosphate(2-) <-> D-mannopyranose 6-phosphate(2-)  (intracellular)
   Genes: SP670_0786 or MetaCyc_GHX7_784_MONOMER
   KEGG R00772, R01819

17. D-mannose 6-phosphate 1,6-phosphomutase, EC 5.4.2.8
   alpha-D-mannose 1-phosphate(2-) <-> D-mannopyranose 6-phosphate(2-)  (intracellular)
   Genes: MetaCyc_GHX7_796_MONOMER
   KEGG R01818

18. D-Fructose-1,6-bisphosphate 1-phosphohydrolase, EC 3.1.3.11
   H2O + D-fructofuranose 1,6-bisphosphate(4-) <-> beta-D-fructofuranose 6-phosphate(2-) + phosphate  (intracellular)
   Genes: SP670_1425
   KEGG R00762, R04780

19. diphosphate:D-fructose-6-phosphate 1-phosphotransferase, EC 2.7.1.90
   H(+) + D-fructofuranose 1,6-bisphosphate(4-) + phosphate <-> diphosphate(3-) + beta-D-fructofuranose 6-phosphate(2-)  (intracellular)
   Genes: SP670_1425
   KEGG R00764, R02073

20. GTP:alpha-D-mannose-1-phosphate guanylyltransferase, EC 2.7.7.13
   H(+) + GTP + alpha-D-mannose 1-phosphate(2-) <-> diphosphate(3-) + GDP-alpha-D-mannose  (intracellular)
   KEGG R00885

21. ATP:L-rhamnulose 1-phosphotransferase, EC 2.7.1.5
   H(+) + L-rhamnulose 1-phosphate(2-) + ADP <-> L-rhamnulose + ATP  (intracellular)
   Genes: SP670_2312 or MetaCyc_GHX7_2355_MONOMER
   KEGG R03014

22. R02438
   L-rhamnofuranose <-> L-rhamnopyranose  (intracellular)
   KEGG R02438

Genes: SP670_0664, MetaCyc_GHX7_664_MONOMER, SP670_1659, MetaCyc_GHX7_1654_MONOMER, SP670_1425, MetaCyc_GHX7_1419_MONOMER, SP670_1448, SP670_1702, SP670_1703, SP670_1704, SP670_0466, SP670_0468, SP670_0138, SP670_0139, SP670_0140, SP670_0141, SP670_0354, SP670_0355, SP670_0356, SP670_1814, SP670_0469, SP670_0786, MetaCyc_GHX7_784_MONOMER, SP670_1449, MetaCyc_GHX7_1442_MONOMER, SP670_2312, MetaCyc_GHX7_2355_MONOMER, SP670_2304, MetaCyc_GHX7_2347_MONOMER, SP670_2303, MetaCyc_GHX7_2346_MONOMER, MetaCyc_GHX7_796_MONOMER